Path2Models BMID000000141852: Zeatin biosynthesis
Organism: Blattabacterium sp. (Cryptocercus punctulatus) str. Cpu
1 reaction and 1 gene.
The model assigns no subsystems; reactions are grouped by the KEGG pathway of their KEGG reaction, so a group may be only a fragment of its pathway. Arrows are two-way because the pipeline did not curate directions.

- Dimethylallyl diphosphate + polynucleotide <-> diphosphate(3-) + tRNA containing 6-isopentenyladenosine in the intracellular. delta2-isopentenyl-diphosphate:tRNA isopentenyltransferase (EC 2.5.1.75, 2.5.1.8), encoded by BLBCPU_175.